One subsystem of AGORA2 Clostridium botulinum D str 1873, a genome-scale metabolic model of Clostridium botulinum D str 1873, version 2.01: 8 reactions and 10 genes.

1. Alanine Racemase, EC 5.1.1.1
   L-alanine ⇌ D-alanine  (cytosol)
   Genes: 592027.3.1920.peg
   Rhea 20252; KEGG R00401; MetaNetX MNXR95693

2. D-alanine--D-alanine ligase (EC 6.3.2.4)
   2 D-alanine + ATP → ADP + D-Alanyl-D-alanine + H+ + phosphate  (cytosol)
   MetaNetX MNXR614

3. Argininosuccinate Lyase, EC 4.3.2.1
   N(omega)-(L-Arginino)succinate ⇌ L-arginine + Fumarate  (cytosol)
   Genes: 592027.3.1122_25.peg or 592027.3.756_26.peg
   Rhea 24023; KEGG R01086; MetaNetX MNXR95948

4. Argininosuccinate Synthase, EC 6.3.4.5
   L-aspartate + ATP + L-citrulline → AMP + N(omega)-(L-Arginino)succinate + H+ + Diphosphate  (cytosol)
   Genes: 592027.3.755_23.peg
   Rhea 10935; KEGG R01954; MetaNetX MNXR95949

5. asparagine synthetase, EC 6.3.1.1
   L-aspartate + ATP + Ammonium → AMP + L-asparagine + H+ + Diphosphate  (cytosol)
   Genes: 592027.3.1897.peg
   MetaNetX MNXR81756

6. L-Asparagine Amidohydrolase / Cyanoamino Acid Metabolism / Nitrogen Metabolism Ec:3.5.1.1 Ec:3.5.1.38
   L-asparagine + H2O → L-aspartate + Ammonium  (cytosol)
   Genes: 592027.3.1039_15.peg
   MetaNetX MNXR81754

7. L-aspartase, EC 4.3.1.1
   L-aspartate → Fumarate + Ammonium  (cytosol)
   Genes: CLG_RS08270
   Rhea 16604; KEGG R00490; MetaNetX MNXR96099

8. Aspartate Transaminase, EC 2.6.1.1
   2-Oxoglutarate + L-aspartate ⇌ L-glutamate + Oxaloacetate  (cytosol)
   Genes: 592027.3.1120.peg or 592027.3.1409.peg or 592027.3.1768.peg
   Rhea 21827; KEGG R00355; MetaNetX MNXR96079

Subsystem: Alanine and aspartate metabolism